Listeria monocytogenes ATCC 19117 (complicatedZ/CGP): Fructose and mannose metabolism
Organism: Listeria monocytogenes ATCC 19117
21 reactions and 34 genes.

1. ATP:erythritol 4-phosphotransferase
   ATP + Erythritol <-> ADP + D-Erythritol 4-phosphate  (cytosol)
   Genes: WP_003726648.1 or ATE45_RS10210 or WP_003727031.1

2. Fructose-2, 6-Bisphosphate 2-Phosphatase, EC 3.1.3.46
   beta-D-fructofuranose 2,6-bisphosphate(4-) + H2O -> D-Fructose 6-phosphate + phosphate  (cytosol)
   Genes: ATE45_RS03195

3. ITP:D-fructose-6-phosphate 1-phosphotransferase
   D-Fructose 6-phosphate + ITP(3-) <-> D-Fructose 1,6-bisphosphate + H+ + IDP(3-)  (cytosol)
   Genes: ATE45_RS11170

4. Mannose-6-Phosphate Isomerase, EC 5.3.1.8
   D-Mannose 6-phosphate <-> D-Fructose 6-phosphate  (cytosol)
   Genes: (WP_003744357.1 or WP_003724536.1 or ATE45_RS13240) or ATE45_RS13440

5. sorbitol-6-phosphate dehydrogenase, EC 1.1.1.140
   NAD+ + D-Sorbitol 6-phosphate <-> D-Fructose 6-phosphate + H+ + NADH  (cytosol)
   Genes: ATE45_RS05380 or ATE45_RS05380

6. UTP:D-Fructose-6-Phosphate 1-Phosphotransferase
   D-Fructose 6-phosphate + UTP -> D-Fructose 1,6-bisphosphate + H+ + UDP  (cytosol)
   Genes: ATE45_RS11170

7. Fucokinase, EC 2.7.1.52
   ATP + L-fucose -> ADP + L-Fucose 1-phosphate + H+  (cytosol)
   Genes: ATE45_RS13160 or WP_003725106.1 or ATE45_RS14270

8. Phosphomannomutase, EC 5.4.2.8
   D-Mannose 1-phosphate <-> D-Mannose 6-phosphate  (cytosol)
   Genes: WP_014929040.1

9. L-rhamnose isomerase, EC 5.3.1.14
   L-Rhamnose <-> L-Rhamnulose  (cytosol)
   Genes: (ATE45_RS02400 or WP_003723720.1) or (WP_003723720.1 or ATE45_RS02400)

10. rhamnulokinase, EC 2.7.1.5
   ATP + L-Rhamnulose -> ADP + H+ + L-Rhamnulose 1-phosphate  (cytosol)
   Genes: WP_003725796.1 or ATE45_RS02405

11. Rhamnulose-1-phosphate aldolase, EC 4.1.2.19
   L-Rhamnulose 1-phosphate <-> Dihydroxyacetone phosphate + (S)-lactaldehyde  (cytosol)
   Genes: ATE45_RS02395 or WP_003727578.1

12. D-Fructose 1-Phosphate D-Glyceraldehyde-3-Phosphate-Lyase, EC 4.1.2.13
   D-Fructose 1-phosphate <-> Dihydroxyacetone phosphate + D-Glyceraldehyde  (cytosol)
   Genes: ATE45_RS00900

13. Triokinase, EC 2.7.1.28
   ATP + D-Glyceraldehyde -> ADP + Glyceraldehyde 3-phosphate + H+  (cytosol)
   Genes: ATE45_RS01840 or ATE45_RS04820 or ATE45_RS02320 or WP_003734199.1

14. D-Sorbitol Dehydrogenase (D-Fructose Producing), EC 1.1.1.14, 1.1.1.15
   NAD+ + D-glucitol -> D-Fructose + H+ + NADH  (cytosol)
   Genes: WP_003727677.1

15. Hexokinase (D-Fructose:ATP), EC 2.7.1.1, 2.7.1.4
   ATP + D-Fructose -> ADP + D-Fructose 6-phosphate + H+  (cytosol)
   Genes: WP_003726366.1 or ATE45_RS06650

16. Ketohexokinase, EC 2.7.1.3
   ATP + D-Fructose -> ADP + D-Fructose 1-phosphate + H+  (cytosol)
   Genes: ATE45_RS07235

17. xylose isomerase, EC 5.3.1.5
   D-glucose <-> D-Fructose  (cytosol)
   Genes: WP_003724577.1 or (WP_003728418.1 or ATE45_RS14515)

18. salicylaldehyde:NAD+ oxidoreductase
   H2O + NAD+ + Salicylaldehyde <-> 2 H+ + NADH + Salicylic acid, o-Hydroxybenzoic acid  (cytosol)
   Genes: WP_003725380.1 or ATE45_RS09700

19. D-Turanose transport via ABC system
   ATP [cytosol] + H2O [cytosol] + D-Turanose [extracellular space] -> ADP [cytosol] + H+ [cytosol] + phosphate [cytosol] + D-Turanose [cytosol]

20. D-Turanose degradation
   H2O + D-Turanose -> D-Fructose + D-glucose  (cytosol)

21. UTP:D-Tagatose 6-phosphate 1-phosphotransferase
   D-Tagatose 6-phosphate + UTP <-> H+ + D-Tagatose 1,6-biphosphate + UDP  (cytosol)
   Genes: ATE45_RS11170

Genes: WP_003726648.1, ATE45_RS10210, WP_003727031.1, ATE45_RS00900, ATE45_RS03195, ATE45_RS13160, WP_003725106.1, ATE45_RS14270, WP_003726366.1, ATE45_RS06650, ATE45_RS11170, ATE45_RS07235, WP_003744357.1, WP_003724536.1, ATE45_RS13240, ATE45_RS13440, WP_014929040.1, ATE45_RS02400, WP_003723720.1, WP_003725796.1, ATE45_RS02405, ATE45_RS02395, WP_003727578.1, WP_003727677.1, ATE45_RS05380, WP_003725380.1, ATE45_RS09700, ATE45_RS01840, ATE45_RS04820, ATE45_RS02320, WP_003734199.1, WP_003724577.1, WP_003728418.1, ATE45_RS14515